SRR9205826.asm1 (Gibbons-Lab/2021_microbiome_course_data): Folate Metabolism
Organism: an organism or community that the file does not name
18 reactions and 19 genes.
The model file names no subsystems; reactions are grouped by the subsystem or pathway that their identifiers have in BiGG, VMH, KEGG or MetaCyc, so a group may be only a fragment of its pathway.

- 2-Amino-4-hydroxy-6-(erythro-1,2,3-trihydroxypropyl)dihydropteridine triphosphate + 3 H2O => Dihydroneopterin + 2 H+ + 3 Phosphate in the cytosol. Alkaline phosphatase  Dihydroneopterin (EC 3.1.3.1), encoded by k141_67_350.
- Folate + NADPH + H+ => 7,8-Dihydrofolate + NADP+ in the cytosol. Folate reductase (EC 1.5.1.3), encoded by k141_29_70.
- 5-Formiminotetrahydrofolate + 2 H+ => 5,10-Methenyltetrahydrofolate + Ammonium in the cytosol. Formimidoyltransferase cyclodeaminase reversible (EC 4.3.1.4), encoded by k141_34_66.
- H2O + 5,10-Methenyltetrahydrofolate <=> 10-Formyltetrahydrofolate + H+ in the cytosol. Methenyltetrahydrofolate cyclohydrolase (EC 1.5.1.15, 3.5.4.9), encoded by k141_107_139 or k141_34_68 or k141_75_27.
- 10-Formyltetrahydrofolate + H2O => Formate + H+ + 5,6,7,8-Tetrahydrofolate in the cytosol. Formyltetrahydrofolate deformylase (EC 3.5.1.10), encoded by k141_27_83.
- ATP + Formate + 5,6,7,8-Tetrahydrofolate => 10-Formyltetrahydrofolate + ADP + Phosphate in the cytosol. Formate-tetrahydrofolate ligase (EC 6.3.4.3), encoded by k141_107_139 or k141_75_27.
- Glycine + NAD+ + 5,6,7,8-Tetrahydrofolate => CO2 + 5,10-Methylenetetrahydrofolate + NADH + Ammonium in the cytosol. Glycine Cleavage System (EC 1.4.4.2, 1.8.1.4, 2.1.2.10), encoded by k141_8_56 or (k141_33_97 and k141_35_99 and k141_8_56 and k141_97_274).
- 5,10-Methylenetetrahydrofolate + NADP+ <=> 5,10-Methenyltetrahydrofolate + NADPH in the cytosol. Methylenetetrahydrofolate dehydrogenase (NADP) (EC 1.5.1.5), encoded by k141_107_139 or k141_75_27.
- H2O + 5,10-Methenyltetrahydrofolate => 10-Formyltetrahydrofolate + H+ in the cytosol. Methenyltetrahydrofolate cyclohydrolase (EC 1.5.1.15, 3.5.4.9), encoded by k141_107_139.
- H2O + 5,10-Methenyltetrahydrofolate => 5-Formyltetrahydrofolate + H+ in the cytosol. Tetrahydrofolate aminomethyltransferase (EC 2.1.2.10), encoded by k141_75_26.
- 5-Formyltetrahydrofolate + H+ => H2O + 5,10-Methenyltetrahydrofolate in the cytosol. Aminomethyltransferase (EC 2.1.2.10), encoded by k141_35_99.
- 5-Formyltetrahydrofolate + ATP => ADP + 5,10-Methenyltetrahydrofolate + Phosphate in the cytosol. 5 formethyltetrahydrofolate cyclo ligase (EC 6.3.3.2), encoded by k141_39_96.
- 5-Formyltetrahydrofolate + L-Glutamate => N-Formyl-L-glutamate + 5,6,7,8-Tetrahydrofolate in the cytosol. 5-Formyltetrahydrofolate (EC 2.1.2.5), encoded by k141_34_66.
- 5,10-Methylenetetrahydrofolate + NAD+ => 5,10-Methenyltetrahydrofolate + NADH in the cytosol. Methylenetetrahydrofolate dehydrogenase  NAD (EC 1.5.1.15), encoded by k141_107_139 or k141_37_5.
- 2 H+ + 5,10-Methylenetetrahydrofolate + NADH => 5-Methyltetrahydrofolate + NAD+ in the cytosol. 5,10-methylenetetrahydrofolate reductase (NADH) (EC 1.5.1.20), encoded by k141_86_30.
- 2 H+ + 5,10-Methylenetetrahydrofolate + NADPH => 5-Methyltetrahydrofolate + NADP+ in the cytosol. 5 10 methylenetetrahydrofolatereductase  NADPH (EC 1.5.1.20), encoded by k141_10_61 or k141_86_30.
- 2 Amino 4 hydroxy 6 hydroxymethyl 7 8 dihydropteridine + ATP => 2 Amino 4 hydroxy 6 hydroxymethyl 7 8 dihydropteridine diphosphate + AMP + H+ in the cytosol. 2-amino-4-hydroxy-6-hydroxymethyldihydropteridine diphosphokinase, encoded by k141_23_96 or k141_33_72 or k141_67_294.
- 2 Amino 4 hydroxy 6 hydroxymethyl 7 8 dihydropteridine diphosphate + 4-Aminobenzoate => Dihydropteroate + Diphosphate in the cytosol. Dihydropteroate synthase (EC 2.5.1.15), encoded by k141_67_294.